One subsystem of ecMycoModel_max (Blanka-Izso/GECKO), a genome-scale metabolic model of Mycobacterium tuberculosis H37Rv: 28 reactions and 52 genes.
The model file names no subsystems; reactions are grouped by the subsystem or pathway that their identifiers have in BiGG, VMH, KEGG or MetaCyc, so a group may be only a fragment of its pathway.

reaction | equation | compartment | EC | gene rule | PMID
ATP synthase (four protons for one ATP) | ADP [cytosol] + 4 H+ [extracellular space] + Phosphate [cytosol] + 0.381472 prot_Rv1304 [cytosol] + 0.111875 prot_Rv1305 [cytosol] + 0.2545 prot_Rv1306 [cytosol] + 0.677847 prot_Rv1307 [cytosol] + 0.823431 prot_Rv1308 [cytosol] + 0.470681 prot_Rv1309 [cytosol] + 0.737403 prot_Rv1310 [cytosol] + 0.182417 prot_Rv1311 [cytosol] => ATP [cytosol] + H2O [cytosol] + 3 H+ [cytosol] | several | 3.6.3.14 | atpA and atpB and atpC and atpD and atpE and atpF and atpG and atpH | -
ATP synthase (four protons for one ATP) (reversible) | ATP [cytosol] + H2O [cytosol] + 3 H+ [cytosol] + 0.0195627 prot_Rv1304 [cytosol] + 0.00573718 prot_Rv1305 [cytosol] + 0.0130513 prot_Rv1306 [cytosol] + 0.0347614 prot_Rv1307 [cytosol] + 0.0422272 prot_Rv1308 [cytosol] + 0.0241375 prot_Rv1309 [cytosol] + 0.0378155 prot_Rv1310 [cytosol] + 0.0093547 prot_Rv1311 [cytosol] => ADP [cytosol] + 4 H+ [extracellular space] + Phosphate [cytosol] | several | 3.6.3.14 | atpA and atpB and atpC and atpD and atpE and atpF and atpG and atpH | -
Cytochrome oxidase bd (ubiquinol-8: 2 protons) | 2 H+ [cytosol] + 0.5 O2 [cytosol] + Ubiquinol-8 [cytosol] => H2O [cytosol] + 2 H+ [extracellular space] + Ubiquinone-8 [cytosol] | several | - | cydB and cydC | -
Cytochrome oxidase bd (ubiquinol-8: 2 protons) | 2 H+ [cytosol] + 0.5 O2 [cytosol] + Ubiquinol-8 [cytosol] => H2O [cytosol] + 2 H+ [extracellular space] + Ubiquinone-8 [cytosol] | several | - | cydB and cydD | -
Glycerol-3-phosphate dehydrogenase (ubiquinone-8) | Glycerol 3-phosphate + Ubiquinone-8 => Dihydroxyacetone phosphate + Ubiquinol-8 | cytosol | - | glpD2 | -
Glycerol-3-phosphate dehydrogenase (ubiquinone-8) | Glycerol 3-phosphate + Ubiquinone-8 => Dihydroxyacetone phosphate + Ubiquinol-8 | cytosol | - | glpD1 | -
L-Lactate dehydrogenase (ubiquinone) | L-Lactate + Ubiquinone-8 + 0.0266273 prot_Rv1872c => Pyruvate + Ubiquinol-8 | cytosol | 1.1.2.3 | lldD2 | -
MNDNS1 | 1,4-Dihydroxy-2-naphthoate + 3 H+ + 2 Nicotinamide adenine dinucleotide phosphate - reduced => 2 H2O + Menadione + 2 Nicotinamide adenine dinucleotide phosphate | cytosol | - | - | -
MNDNS2 | 1,4-Dihydroxy-2-naphthoate + 3 H+ + 2 Nicotinamide adenine dinucleotide - reduced => 2 H2O + Menadione + 2 Nicotinamide adenine dinucleotide | cytosol | - | - | -
NADH2r | H+ + Nicotinamide adenine dinucleotide - reduced + Ubiquinone => Nicotinamide adenine dinucleotide + Ubiquinol | cytosol | - | Rv0082 and nuoA and nuoB and nuoC and nuoD and nuoE and nuoF and nuoG and nuoH and nuoI and nuoJ and nuoK and nuoL and nuoM and nuoN | -
NADH2r (reversible) | Nicotinamide adenine dinucleotide + Ubiquinol => H+ + Nicotinamide adenine dinucleotide - reduced + Ubiquinone | cytosol | - | Rv0082 and nuoA and nuoB and nuoC and nuoD and nuoE and nuoF and nuoG and nuoH and nuoI and nuoJ and nuoK and nuoL and nuoM and nuoN | -
NADH dehydrogenase (ubiquinone-8 ) | H+ + Nicotinamide adenine dinucleotide - reduced + Ubiquinone-8 => Nicotinamide adenine dinucleotide + Ubiquinol-8 | cytosol | - | ndhA | -
NADH dehydrogenase (ubiquinone-8 ) | H+ + Nicotinamide adenine dinucleotide - reduced + Ubiquinone-8 => Nicotinamide adenine dinucleotide + Ubiquinol-8 | cytosol | - | ndh | -
NADH dehydrogenase (demethylmenaquinone-8 & 0 protons) | 2-Demethylmenaquinone 8 + H+ + Nicotinamide adenine dinucleotide - reduced => 2-Demethylmenaquinol 8 + Nicotinamide adenine dinucleotide | cytosol | - | Rv0082 and nuoA and nuoB and nuoC and nuoD and nuoE and nuoF and nuoG and nuoH and nuoI and nuoJ and nuoK and nuoL and nuoM and nuoN | -
NAD transhydrogenase | Nicotinamide adenine dinucleotide + Nicotinamide adenine dinucleotide phosphate - reduced + 0.0543278 prot_Rv2713 => Nicotinamide adenine dinucleotide - reduced + Nicotinamide adenine dinucleotide phosphate | cytosol | 1.6.1.3, 1.6.1.2, 1.6.1.1 | sthA | -
NAD transhydrogenase | Nicotinamide adenine dinucleotide + Nicotinamide adenine dinucleotide phosphate - reduced + 0.0403479 prot_Rv0155 + 0.0126108 prot_Rv0156 + 0.0522982 prot_Rv0157 => Nicotinamide adenine dinucleotide - reduced + Nicotinamide adenine dinucleotide phosphate | cytosol | 1.6.1.3, 1.6.1.2, 1.6.1.1 | pntAa and pntAb and pntB | -
Nitrate reductase (Ubiquinol-8) | 2 H+ [cytosol] + Nitrate [cytosol] + Ubiquinol-8 [cytosol] => H2O [cytosol] + 2 H+ [extracellular space] + Nitrite [cytosol] + Ubiquinone-8 [cytosol] | several | - | narG and narH and narI and narJ | -
Nitrite Reductase (NADH) | 5 H+ + 3 Nicotinamide adenine dinucleotide - reduced + Nitrite + 0.193058 prot_Rv0252 + 0.0265598 prot_Rv0253 => 2 H2O + 3 Nicotinamide adenine dinucleotide + Ammonium | cytosol | 1.7.1.4, 1.7.1.15 | nirB and nirD | -
Nitrate reductase (Ubiquinol-8) | 2 H+ [cytosol] + Nitrate [cytosol] + Ubiquinol-8 [cytosol] => H2O [cytosol] + 2 H+ [extracellular space] + Nitrite [cytosol] + Ubiquinone-8 [cytosol] | several | - | narX | -
Polyphosphate kinase | ATP + Diphosphate => ADP + Inorganic triphosphate | cytosol | - | ppk1 | -
QRr | H+ + Nicotinamide adenine dinucleotide phosphate - reduced + Ubiquinone => Nicotinamide adenine dinucleotide phosphate + Ubiquinol | cytosol | - | Rv3777 | -
QRr (reversible) | Nicotinamide adenine dinucleotide phosphate + Ubiquinol => H+ + Nicotinamide adenine dinucleotide phosphate - reduced + Ubiquinone | cytosol | - | Rv3777 | -
Thioredoxin reductase (NADPH) | H+ + Nicotinamide adenine dinucleotide phosphate - reduced + Oxidized thioredoxin + 0.00618785 prot_Rv3913 => Nicotinamide adenine dinucleotide phosphate + Reduced thioredoxin | cytosol | 1.8.1.9, 1.6.4.5 | trxB2 | -
CYO1a | 2 Ferricytochrome c [cytosol] + 2 H+ [cytosol] + Ubiquinol [cytosol] => 2 Ferrocytochrome c [cytosol] + 2 H+ [extracellular space] + Ubiquinone [cytosol] | several | - | qcrA and qcrB and qcrC | -
CYO1b | 2 Ferrocytochrome c + 0.5 O2 => 2 Ferricytochrome c + H2O | cytosol | - | ctaE and Rv1451 and ctaD and ctaC | -
L-Lactate dehydrogenase (menaquinone) | L-Lactate + Menaquinone 8 + 0.0266273 prot_Rv1872c => Menaquinol 8 + Pyruvate | cytosol | 1.1.2.3 | lldD2 | -
Nitrate reductase (Menaquinol-8) | 2 H+ [cytosol] + Menaquinol 8 [cytosol] + Nitrate [cytosol] => H2O [cytosol] + 2 H+ [extracellular space] + Menaquinone 8 [cytosol] + Nitrite [cytosol] | several | - | narG and narH and narJ and narI and narX | -
NADH dehydrogenase (menaquinone-8 & 0 protons) | H+ + Menaquinone 8 + Nicotinamide adenine dinucleotide - reduced => Menaquinol 8 + Nicotinamide adenine dinucleotide | cytosol | - | Rv0082 and nuoA and nuoB and nuoC and nuoD and nuoE and nuoF and nuoG and nuoH and nuoI and nuoJ and nuoK and nuoL and nuoM and nuoN | -

Subsystem: Oxidative Phosphorylation